One subsystem of acIB-AMD-6_SEED_model (celawson87/reverseEcology), a genome-scale metabolic model of an organism or community that the file does not name: 9 reactions and 11 genes.
The model file names no subsystems; reactions are grouped by the subsystem or pathway that their identifiers have in BiGG, VMH, KEGG or MetaCyc, so a group may be only a fragment of its pathway.

1. L-Homoserine:NADP+ oxidoreductase, EC 1.1.1.3
   NADP + L-Homoserine <-> H+ + L-Aspartate4-semialdehyde + NADPH  (cytosol_0)
   Genes: acIB-AMD-6_CDS_233

2. L-Homoserine:NAD+ oxidoreductase, EC 1.1.1.3
   NAD + L-Homoserine <-> H+ + L-Aspartate4-semialdehyde + NADH  (cytosol_0)
   Genes: acIB-AMD-6_CDS_233

3. 3-Phospho-D-glycerate:NAD+ 2-oxidoreductase, EC 1.1.1.95
   NAD + 3-Phosphoglycerate <-> H+ + NADH + 3-Phosphonooxypyruvate  (cytosol_0)
   Genes: acIB-AMD-6_CDS_495

4. 3-Phosphoserine:2-oxoglutarate aminotransferase, EC 2.6.1.52
   phosphoserine + 2-Oxoglutarate <-> 3-Phosphonooxypyruvate + L-Glutamate  (cytosol_0)
   Genes: acIB-AMD-6_CDS_366

5. ATP:L-homoserine O-phosphotransferase, EC 2.7.1.39
   ATP + L-Homoserine <-> O-Phospho-L-homoserine + ADP  (cytosol_0)
   Genes: acIB-AMD-6_CDS_231

6. O-Phospho-L-homoserine phospho-lyase (adding water), EC 4.2.99.2
   H2O + O-Phospho-L-homoserine -> L-Threonine + H+ + Phosphate  (cytosol_0)
   Genes: acIB-AMD-6_CDS_232

7. L-Threonine acetaldehyde-lyase, EC 4.1.2.5
   L-Threonine <-> Acetaldehyde + Glycine  (cytosol_0)
   Genes: acIB-AMD-6_CDS_100

8. 5,10-Methylenetetrahydrofolate:glycine hydroxymethyltransferase, EC 2.1.2.1
   H2O + 5-10-Methylenetetrahydrofolate + Glycine <-> Tetrahydrofolate + L-Serine  (cytosol_0)
   Genes: acIB-AMD-6_CDS_225

9. L-Serine hydro-lyase (adding indoleglycerol-phosphate), EC 4.2.1.20
   Indoleglycerol phosphate + L-Serine -> L-Tryptophan + Glyceraldehyde3-phosphate + H2O  (cytosol_0)
   Genes: (acIB-AMD-6_CDS_353 or acIB-AMD-6_CDS_214) and (acIB-AMD-6_CDS_354 or acIB-AMD-6_CDS_215)

Subsystem: Glycine, serine and threonine metabolism